One subsystem of AGORA2 Streptococcus agalactiae CCUG 29376, a genome-scale metabolic model of Streptococcus agalactiae CCUG 29376, version 2.01: 8 reactions and 6 genes.

1. geranylgeranyltranstransferase, EC 2.5.1.81
   2-trans,6-trans,10-trans-geranylgeranyl diphosphate(3-) + Isopentenyl diphosphate → all-trans-Pentaprenyl diphosphate + Diphosphate  (cytosol)
   Genes: SAG0055_RS113765

2. trans-pentaprenyltranstransferase, EC 2.5.1.90
   Isopentenyl diphosphate + all-trans-Pentaprenyl diphosphate → all-trans-Hexaprenyl diphosphate + Diphosphate  (cytosol)
   Genes: SAG0055_RS113765

3. trans-hexaprenyltranstransferase, EC 2.5.1.30
   all-trans-Hexaprenyl diphosphate + Isopentenyl diphosphate → all-trans-Heptaprenyl diphosphate + Diphosphate  (cytosol)
   Genes: unknown gene and SAG0055_RS113765

4. all-trans-Heptaprenyltransferase, EC 2.5.1.90
   all-trans-Heptaprenyl diphosphate + Isopentenyl diphosphate → all-trans-Octaprenyl diphosphate + Diphosphate  (cytosol)

5. dimethylallyl-diphosphate:leachianone-G 2-dimethylallyltransferase
   Dimethylallyl diphosphate + Leachianone G ⇌ Diphosphate + Sophoraflavanone G  (cytosol)
   Genes: SAG0055_RS114890

6. 2-C-methyl-D-erythritol 4-phosphate cytidylyltransferase, EC 2.7.7.60
   2-C-methyl-D-erythritol 4-phosphate + CTP + H+ → 4-(cytidine 5-diphospho)-2-C-methyl-D-erythritol + Diphosphate  (cytosol)
   Genes: WP_001865311.1 or SAG0055_RS121230

7. 4-(cytidine 5-diphospho)-2-C-methyl-D-erythritol kinase, EC 2.7.1.148
   4-(cytidine 5-diphospho)-2-C-methyl-D-erythritol + ATP → 2-phospho-4-(cytidine 5-diphospho)-2-C-methyl-D-erythritol + ADP + H+  (cytosol)
   Genes: SAG0055_RS112070

8. S-prenyl-L-cysteine:oxygen oxidoreductase
   H2O + O2 + Prenyl-L-cysteine → L-cysteine + Hydrogen peroxide + Prenal  (cytosol)
   Genes: WP_000438899.1

Genes: SAG0055_RS112070, SAG0055_RS113765, SAG0055_RS114890, WP_001865311.1, SAG0055_RS121230, WP_000438899.1

Subsystem: Terpenoid backbone biosynthesis